AGORA2 Enterococcus faecalis B2255: Galactose metabolism
Organism: Enterococcus faecalis B2255
8 reactions and 13 genes.

1. galactose-6-phosphate isomerase (GAL6PI), EC 5.3.1.26
   6-Phospho-D-galactose ⇌ D-Tagatose 6-phosphate  (cytosol)
   Genes: S9S_RS13410 or S9S_RS13405

2. b-galactosidase (LACZ), EC 3.2.1.23
   Water + Lactose → D-Galactose + D-glucose  (cytosol)
   Genes: S9S_RS13270

3. Galactokinase (GALK), EC 2.7.1.6
   ATP + D-Galactose → ADP + D-galactopyranose 1-phosphate + proton  (cytosol)
   Genes: S9S_RS09745

4. Galactose-1-Phosphate Uridylyltransferase (GALT), EC 2.7.7.10, 2.7.7.64
   D-galactopyranose 1-phosphate + proton + UTP ⇌ Diphosphate + UDP-D-galactose(2-)  (cytosol)
   Genes: S9S_RS17490 or S9S_RS09755

5. UDPglucose 4-Epimerase (UDPG4E), EC 5.1.3.2
   UDPglucose ⇌ UDP-D-galactose(2-)  (cytosol)
   Genes: S9S_RS07620 or S9S_RS15010 or S9S_RS09750 or S9S_RS17495

6. UDPglucose-Hexose-1-Phosphate Uridylyltransferase (UGLT), EC 2.7.7.12
   D-galactopyranose 1-phosphate + UDPglucose ⇌ D-Glucose 1-phosphate + UDP-D-galactose(2-)  (cytosol)

7. UTP-Glucose-1-Phosphate Uridylyltransferase (GALU), EC 2.7.7.9
   D-Glucose 1-phosphate + proton + UTP ⇌ Diphosphate + UDPglucose  (cytosol)
   Genes: S9S_RS12995

8. Tagatose-bisphosphate aldolase (TGBPA), EC 4.1.2.40
   D-Tagatose 1,6-biphosphate ⇌ Dihydroxyacetone phosphate + Glyceraldehyde 3-phosphate  (cytosol)
   Genes: S9S_RS07870 or S9S_RS13280

Genes: S9S_RS13410, S9S_RS13405, S9S_RS09745, S9S_RS17490, S9S_RS09755, S9S_RS12995, S9S_RS13270, S9S_RS07870, S9S_RS13280, S9S_RS07620, S9S_RS15010, S9S_RS09750, S9S_RS17495